AGORA2 Escherichia coli O55 H7 str CB9615: genome-scale metabolic model of Escherichia coli O55 H7 str CB9615 (version 2.01)
AGORA2 reconstructs the metabolism of human-associated microbes: drafts from KBase/ModelSEED refined with the DEMETER pipeline (Heinken et al. 2023, PMID 36658342).

The model has 3168 reactions, 2592 metabolites and 900 genes. Metabolites by compartment: cytosol 1488, extracellular space 552, periplasm 552.

Subsystems (reactions, genes):
- Transport, periplasmatic: 1139, 0
- Exchange/demand reaction: 574, 104
- Glycerophospholipid metabolism: 190, 30
- Drug metabolism: 184, 3
- Fatty acid synthesis: 126, 10
- Nucleotide interconversion: 77, 47
- Cell wall biosynthesis: 36, 22
- Reactions with no subsystem: 36, 14
- Arginine and proline metabolism: 35, 29
- Glycolysis/gluconeogenesis: 33, 42
- Lipopolysaccharide biosynthesis: 30, 21
- Valine, leucine, and isoleucine metabolism: 29, 28
- Ubiquinone and other terpenoid-quinone biosynthesis: 27, 17
- Phenylalanine metabolism: 25, 27
- Pentose phosphate pathway: 25, 21
- Pyruvate metabolism: 24, 35
- Folate metabolism: 24, 19
- Citric acid cycle: 23, 32
- Pyrimidine synthesis: 23, 17
- Methionine and cysteine metabolism: 22, 21
- Vitamin B12 metabolism: 20, 13
- Starch and sucrose metabolism: 20, 14
- Glycine, serine, alanine, and threonine metabolism: 19, 23
- Fructose and mannose metabolism: 19, 22
- Peptide metabolism: 18, 8
- NAD metabolism: 18, 16
- Biotin metabolism: 17, 9
- Glyoxylate and dicarboxylate metabolism: 17, 24
- Pentose and glucuronate interconversions: 16, 17
- Terpenoid backbone biosynthesis: 16, 9
- Lysine metabolism: 15, 12
- Purine catabolism: 15, 17
- Vitamin B6 metabolism: 14, 15
- Thiamine metabolism: 14, 14
- Vitamin B2 metabolism: 14, 13
- Glutamate metabolism: 13, 15
- Aminosugar metabolism: 13, 13
- Purine synthesis: 13, 11
- Histidine metabolism: 13, 10
- CoA synthesis: 12, 11
- Pyrimidine catabolism: 12, 7
- Propanoate metabolism: 11, 13
- Tryptophan metabolism: 11, 12
- Fatty acid oxidation: 10, 10
- Alanine and aspartate metabolism: 10, 14
- Heme synthesis: 9, 8
- Butanoate metabolism: 8, 7
- Glutathione metabolism: 8, 13
- Galactose metabolism: 8, 9
- Urea cycle: 7, 10
- Sulfur metabolism: 7, 9
- Ascorbate and aldarate metabolism: 6, 4
- Nitrogen metabolism: 6, 3
- Tyrosine metabolism: 5, 8
- Unassigned: 5, 3
- Nucleotide salvage pathway: 4, 4
- Others: 4, 4
- Cholesterol metabolism: 4, 3
- Bile acid metabolism: 3, 0
- Tetrahydrobiopterin metabolism: 3, 2
- Plant polysaccharide degradation: 3, 1
- Inositol phosphate metabolism: 3, 1
- ROS detoxification: 3, 7
- Aminobenzoate degradation: 2, 2
- Beta-alanine metabolism: 2, 2
- Biosynthesis of siderophore group nonribosomal peptides: 2, 2
- Nucleotide sugar metabolism: 2, 2
- tRNA Charging: 2, 2
- Carbon fixation pathways in prokaryotes: 1, 2
- Benzoate degradation: 1, 0
- Transport, extracellular: 1, 0
- C5-branched dibasic acid metabolism: 1, 0
- Heparan sulfate degradation: 1, 1
- Miscellaneous: 1, 2
- Squalene and cholesterol synthesis: 1, 1
- Oxidative phosphorylation: 1, 1
- Selenoamino acid metabolism: 1, 1
- Naphthalene degradation: 1, 1